Ribosome - Staphylococcus aureus subsp. aureus T0131 (MRSA)
KEGG pathway sut03010
Organism: Staphylococcus aureus subsp. aureus T0131 (MRSA) (Prokaryotes > Bacteria > Bacilli > Staphylococcus)
Genes are placed on KEGG's reference pathway by orthology. The organism may not use every step.
Class: Genetic Information Processing > Translation

Genes
* SAT0131_r001: 16S ribosomal RNA [K01977]
* SAT0131_r006: 16S ribosomal RNA [K01977]
* SAT0131_r012: 16S ribosomal RNA [K01977]
* SAT0131_r015: 16S ribosomal RNA [K01977]
* SAT0131_r018: 16S ribosomal RNA [K01977]
* SAT0131_r002: 23S ribosomal RNA [K01980]
* SAT0131_r007: 23S ribosomal RNA [K01980]
* SAT0131_r011: 23S ribosomal RNA [K01980]
* SAT0131_r014: 23S ribosomal RNA [K01980]
* SAT0131_r017: 23S ribosomal RNA [K01980]
* SAT0131_r003: 5S ribosomal RNA [K01985]
* SAT0131_r004: 5S ribosomal RNA [K01985]
* SAT0131_r005: 5S ribosomal RNA [K01985]
* SAT0131_r008: 5S ribosomal RNA [K01985]
* SAT0131_r009: 5S ribosomal RNA [K01985]
* SAT0131_r010: 5S ribosomal RNA [K01985]
* SAT0131_r013: 5S ribosomal RNA [K01985]
* SAT0131_r016: 5S ribosomal RNA [K01985]
* SAT0131_01564: 30S ribosomal protein S1 [K02945]
* SAT0131_01308: 30S ribosomal protein S2 [K02967]
* SAT0131_02417: 30S ribosomal protein S3 [K02982]
* SAT0131_01823: 30S ribosomal protein S4 [K02986]
* SAT0131_02406: 30S ribosomal protein S5 [K02988]
* SAT0131_00373: 30S ribosomal protein S6 [K02990]
* SAT0131_00599: 30S ribosomal protein S7 [K02992]
* SAT0131_02409: 30S ribosomal protein S8 [K02994]
* SAT0131_02389: 30S ribosomal protein S9 [K02996]
* SAT0131_02424: 30S ribosomal protein S10 [K02946]
* SAT0131_02398: 30S ribosomal protein S11 [K02948]
* SAT0131_00598: 30S ribosomal protein S12 [K02950]
* SAT0131_02399: 30S ribosomal protein S13 [K02952]
* SAT0131_01407: 30S ribosomal protein S14 [K02954]
* SAT0131_02410: 30S ribosomal protein S14 type Z [K02954]
* SAT0131_01327: 30S ribosomal protein S15 [K02956]
* SAT0131_01288: 30S ribosomal protein S16 [K02959]
* SAT0131_02414: 30S ribosomal protein S17 [K02961]
* SAT0131_00375: 30S ribosomal protein S18 [K02963]
* SAT0131_02419: 30S ribosomal protein S19 [K02965]
* SAT0131_01681: 30S ribosomal protein S20 [K02968]
* SAT0131_01671: 30S ribosomal protein S21 [K02970]
* SAT0131_00590: 50S ribosomal protein L1 [K02863]
* SAT0131_02420: 50S ribosomal protein L2 [K02886]
* SAT0131_02423: 50S ribosomal protein L3 [K02906]
* SAT0131_02422: 50S ribosomal protein L4 [K02926]
* SAT0131_02411: 50S ribosomal protein L5 [K02931]
* SAT0131_02408: 50S ribosomal protein L6 [K02933]
* SAT0131_00597: Large subunit ribosomal protein L7A [K07590]
* SAT0131_00017: 50S ribosomal protein L9 [K02939]
* SAT0131_00592: 50S ribosomal protein L10 [K02864]
* SAT0131_00589: 50S ribosomal protein L11 [K02867]
* SAT0131_00593: 50S ribosomal protein L7/L12 [K02935]
* SAT0131_02390: 50S ribosomal protein L13 [K02871]
* SAT0131_02413: 50S ribosomal protein L14 [K02874]
* SAT0131_02404: 50S ribosomal protein L15 [K02876]
* SAT0131_02416: 50S ribosomal protein L16 [K02878]
* SAT0131_02396: 50S ribosomal protein L17 [K02879]
* SAT0131_02407: 50S ribosomal protein L18 [K02881]
* SAT0131_01291: 50S ribosomal protein L19 [K02884]
* SAT0131_01781: 50S ribosomal protein L20 [K02887]
* SAT0131_01748: 50S ribosomal protein L21 [K02888]
* SAT0131_02418: 50S ribosomal protein L22 [K02890]
* SAT0131_02421: 50S ribosomal protein L23 [K02892]
* SAT0131_02412: 50S ribosomal protein L24 [K02895]
* SAT0131_00547: 50S ribosomal protein L25 [K02897]
* SAT0131_01746: 50S ribosomal protein L27 [K02899]
* SAT0131_01273: 50S ribosomal protein L28 [K02902]
* SAT0131_02415: 50S ribosomal protein L29 [K02904]
* SAT0131_02405: 50S ribosomal protein L30 [K02907]
* SAT0131_02283: 50S ribosomal protein L31 type B [K02909]
* SAT0131_01166: 50S ribosomal protein L32 [K02911]
* SAT0131_01406: 50S ribosomal protein L33 2 [K02913]
* SAT0131_01645: 50S ribosomal protein L33 1 [K02913]
* SAT0131_02996: 50S ribosomal protein L34 [K02914]
* SAT0131_01782: 50S ribosomal protein L35 [K02916]
* SAT0131_02400: 50S ribosomal protein L36 [K02919]
